Cell Envelope Biosynthesis in GEM for L.reuteri by templateiNF517
Subsystem of Lreu_from_iNF517_0531 (Lactobacillus_reuteri_MM41A_GEM), a genome-scale metabolic model of GEM for L.reuteri by templateiNF517. It holds 15 reactions and 15 genes.
The model file names no subsystems; reactions are grouped by the subsystem or pathway that their identifiers have in BiGG, VMH, KEGG or MetaCyc, so a group may be only a fragment of its pathway.

- 2 D-Alanine + ATP ⇌ ADP + D-Alanyl-D-alanine + H+ + Phosphate in the cytosol. D-alanine-D-alanine ligase (reversible) (EC 6.3.2.4), encoded by MBLCLPDI_00526. Rhea 11224, 11225; KEGG R01150; MetaNetX MNXR95678.
- Acetyl-CoA + D-Glucosamine 1-phosphate → N-Acetyl-D-glucosamine 1-phosphate + Coenzyme A + H+ in the cytosol. Glucosamine-1-phosphate N-acetyltransferase (EC 2.3.1.157, 2.3.1.4), encoded by MBLCLPDI_00238. MetaNetX MNXR99841.
- N-Acetyl-D-glucosamine 1-phosphate + H+ + UTP → Diphosphate + UDP-N-acetyl-D-glucosamine in the cytosol. UDP-N-acetylglucosamine diphosphorylase (EC 2.7.7.23), encoded by MBLCLPDI_00238. MetaNetX MNXR105033.
- Phosphoenolpyruvate + UDP-N-acetyl-D-glucosamine → Phosphate + UDP-N-acetyl-3-O-(1-carboxyvinyl)-D-glucosamine in the cytosol. UDP-N-acetylglucosamine 1-carboxyvinyltransferase (EC 2.5.1.7), encoded by MBLCLPDI_00519 or MBLCLPDI_00250. Rhea 18681, 18682; KEGG R00660; MetaNetX MNXR105032.
- H+ + Nicotinamide adenine dinucleotide phosphate - reduced + UDP-N-acetyl-3-O-(1-carboxyvinyl)-D-glucosamine → Nicotinamide adenine dinucleotide phosphate + UDP-N-acetylmuramate in the cytosol. UDP-N-acetylenolpyruvoylglucosamine reductase (EC 1.3.1.98), encoded by MBLCLPDI_00444. Rhea 12248, 12249; KEGG R03192; MetaNetX MNXR105041.
- L-Alanine + ATP + UDP-N-acetylmuramate → ADP + H+ + Phosphate + UDP-N-acetylmuramoyl-L-alanine in the cytosol. UDP-N-acetylmuramoyl-L-alanine synthetase (EC 6.3.2.8), encoded by MBLCLPDI_01385. Rhea 23372, 23373; KEGG R03193; MetaNetX MNXR105039.
- ATP + D-Glutamate + UDP-N-acetylmuramoyl-L-alanine → ADP + H+ + Phosphate + UDP-N-acetylmuramoyl-L-alanyl-D-glutamate in the cytosol. UDP-N-acetylmuramoyl-L-alanyl-D-glutamate synthetase (EC 6.3.2.9), encoded by MBLCLPDI_00671. Rhea 16429, 16430; KEGG R02783; MetaNetX MNXR105038.
- Meso-2,6-Diaminoheptanedioate + ATP + UDP-N-acetylmuramoyl-L-alanyl-D-glutamate → ADP + H+ + Phosphate + UDP-N-acetylmuramoyl-L-alanyl-D-gamma-glutamyl-meso-2,6-diaminopimelate in the cytosol. UDP-N-acetylmuramoyl-L-alanyl-D-glutamyl-meso-2,6-diaminopimelate synthetase (EC 6.3.2.13), encoded by MBLCLPDI_02102. MetaNetX MNXR105013.
- D-Glucose 1-phosphate + H+ + UTP ⇌ Diphosphate + UDPglucose in the cytosol. UTP-glucose-1-phosphate uridylyltransferase (irreversible) (EC 2.7.7.64, 2.7.7.9), encoded by MBLCLPDI_00403. Rhea 19889, 19890; KEGG R00289; MetaNetX MNXR100022.
- D-Fructose 6-phosphate + L-Glutamine → D-Glucosamine 6-phosphate + L-Glutamate in the cytosol. Glutamine-fructose-6-phosphate transaminase (EC 2.6.1.16), encoded by MBLCLPDI_00451. MetaNetX MNXR100107.
- D-Glucosamine 1-phosphate ⇌ D-Glucosamine 6-phosphate in the cytosol. Phosphoglucosamine mutase (EC 5.4.2.10), encoded by MBLCLPDI_00450. Rhea 23424, 23425; KEGG R02060; MetaNetX MNXR102526.
- D-Glutamate ⇌ L-Glutamate in the cytosol. Glutamate racemase (EC 5.1.1.3), encoded by MBLCLPDI_00591. Rhea 12813, 12814; KEGG R00260; MetaNetX MNXR100288.
- H2O + 1D-myo-Inositol 1-phosphate → Myo-Inositol + Phosphate in the cytosol. Myo-inositol 1-phosphatase (EC 3.1.3.25), encoded by MBLCLPDI_00718. Rhea 27670, 27671; KEGG R01185; MetaNetX MNXR101570.
- DTDPglucose → DTDP-4-dehydro-6-deoxy-D-glucose + H2O in the cytosol. DTDPglucose 4 6 dehydratase, encoded by MBLCLPDI_01181.
- UDPgalactose → UDP-D-galacto-1,4-furanose in the cytosol. UDPgalactopyranose mutase (EC 5.4.99.9), encoded by MBLCLPDI_01524. Rhea 24132, 24133; KEGG R00505; MetaNetX MNXR105058.